Lactobacillus paracasei subsp. paracasei Lpp74 (Tjmoutinho/Lactobacillus): Butanoate metabolism
Organism: Lacticaseibacillus paracasei subsp. paracasei Lpp74
3 reactions and 3 genes.
The model file names no subsystems; reactions are grouped by the subsystem or pathway that their identifiers have in BiGG, VMH, KEGG or MetaCyc, so a group may be only a fragment of its pathway.

1. (R)-Acetoin racemase, EC 5.1.2.4
   ACTN <-> (S)-Acetoin  (cytosol)
   Genes: 1256199_._3_._peg_._2998

2. rxn02527, EC 1.1.1.-
   NADH + H+ + Butanal <-> NAD + n-Butanol  (cytosol)
   Genes: 1256199_._3_._peg_._1034

3. Acetoacetate:CoA ligase (AMP-forming), EC 6.2.1.16
   ATP + CoA + Acetoacetate -> PPi + AMP + H+ + Acetoacetyl-CoA  (cytosol)
   Genes: 1256199_._3_._peg_._969

Genes: 1256199_._3_._peg_._2998, 1256199_._3_._peg_._1034, 1256199_._3_._peg_._969